908937.9 (emmamglass/PATHGENN): Reactions with no subsystem
Organism: Prevotella dentalis DSM 3688
137 reactions and 166 genes.
The model names genes by KEGG entries, such as pdt:Prede_1329. These are probably homologs, not this organism's own genes.

1. Atp:L-Selenomethione S-Adenosyltransferase (rxn03264_c), EC 2.5.1.6
   Selenomethionine + H2O + ATP <=> Se-Adenosylselenomethionine + Phosphate + PPi + H+  (cytosol)
   Genes: pdt:Prede_1329

2. (S)-2-Aceto-2-hydroxybutanoate pyruvate-lyase (carboxylating) (rxn31792_c), EC 2.2.1.6
   2-Oxobutyrate + 2-Hydroxyethyl-ThPP <=> 2-Aceto-2-hydroxybutanoate + TPP  (cytosol)
   Genes: pdt:Prede_0816 or pdt:Prede_0815

3. (S)-2-Acetolactate pyruvate-lyase (carboxylating) (rxn34626_c), EC 2.2.1.6
   2-Hydroxyethyl-ThPP + Pyruvate <=> (2S)-2-hydroxy-2-methyl-3-oxobutanoate + TPP  (cytosol)
   Genes: pdt:Prede_0816 or pdt:Prede_0815

4. 2-Acetolactate pyruvate-lyase (carboxylating) (rxn33391_c), EC 2.2.1.6
   Pyruvate + 2-Hydroxyethyl-ThPP <=> TPP + ALCTT  (cytosol)
   Genes: pdt:Prede_0816 or pdt:Prede_0815

5. Hydrogen Sulfide Nadp Oxidoreductase (rxn31408_c)
   H2S + 3 H2O + NADP <=> Sulfite + NADPH + 5 H+  (cytosol)
   Genes: ppw:PputW619_4318 or rpc:RPC_0660 or caa:Caka_0349

6. O3-Acetyl-L-serine acetate-lyase (adding hydrogen sulfide) (rxn33241_c), EC 2.5.1.47, 2.5.1.49
   H2S2O3 + O-Acetyl-L-serine + trdrd <=> L-Cysteine + Acetate + H+ + Sulfite + trdox  (cytosol)
   Genes: pdt:Prede_2343 or pdt:Prede_1612 or pdt:Prede_0975 or pfla:Pflav_073950

7. Amp,Sulfite:Acceptor Oxidoreductase (Adenosine-5'-Phosphosulfate-Forming) (rxn05903_c), EC 1.8.99.2
   AMP + Sulfite + A <=> APS + AH2  (cytosol)
   Genes: cki:Calkr_1175

8. Butanoyl Coa Acceptor 2 3 Oxidoreductase (rxn31413_c), EC 1.3.8.1
   Butyryl-CoA + A <=> Crotonyl-CoA + AH2  (cytosol)
   Genes: fnu:FN1424

9. tRNA uridine 5-carboxymethylaminomethyl modification (rxn14208_c)
   Glycine + 5-Formyltetrahydrofolate + AH2 + tRNA containing s2U <=> tRNA containing cnm5s2U + H2O + Tetrahydrofolate + A  (cytosol)
   Genes: fco:FCOL_06395 or pdt:Prede_1462 or fse:DI487_00685 or phy:AJ81_04495 or pdt:Prede_1643 or lgo:JCM16774_2279

10. Cyclohexa 1 5 Diene 1 Carbonyl Coa Acceptor Oxidoreductase Aromatizing Atp Forming (rxn31432_c)
   Benzoyl-CoA + 2 H2O + 2 ATP + AH2 <=> Cyclohexa-1,5-dienecarbonyl-CoA + 2 Phosphate + A  (cytosol)
   Genes: gac:GACE_0797

11. biotin synthase (ala-L producing) (rxn10089_c)
   Dethiobiotin + L-Cysteine => L-Alanine + 2 H+ + BIOT  (cytosol)

12. N-Acetylmuramoyl-Ala amidohydrolase (rxn02875_c), EC 3.5.1.28
   N-Acetylmuramoyl-Ala + H2O <=> N-Acetyl-D-muramoate + L-Alanine  (cytosol)
   Genes: pdt:Prede_2714 or fpf:DCC35_18615 or btn:BTF1_32901 or strs:SSAL8618_05020 or lys:LBYS11_15145 or pdt:Prede_2503 or asm:MOUSESFB_0218

13. Protein synthesis (B. subtilis) (rxn05296_c)
   0.4928 L-Glutamate + 0.7723 Glycine + 0.5051 L-Alanine + 0.6114 L-Lysine + 0.2801 L-Aspartate + 0.3653 L-Arginine + 0.4928 L-Glutamine + 0.4091 L-Serine + 0.2145 L-Methionine + 0.1028 L-Tryptophan + 0.3329 L-Phenylalanine + 0.2097 L-Tyrosine + 0.1073 L-Cysteine + 0.6555 L-Leucine + 0.1546 L-Histidine + 0.3041 L-Proline + 0.2801 L-Asparagine + 0.5807 L-Valine + 0.3526 L-Threonine + 0.5107 L-Isoleucine <=> Protein  (cytosol)

14. Protein Synthesis C (rxn31601_c)
   1.527 L-Glutamate + 0.044 Glycine + 1.153 L-Alanine + 5.7e-05 L-Lysine + 0.414 L-Aspartate + 0.096 L-Arginine + 0.612 L-Serine + 0.123 L-Methionine + 0.004 L-Tryptophan + 0.313 L-Phenylalanine + 0.244 L-Tyrosine + 1.509 L-Leucine + 0.091 L-Histidine + 0.762 L-Proline + 0.249 L-Valine + 0.175 L-Threonine + 0.464 L-Isoleucine + 0.031 L-Cystine <=> Protein  (cytosol)

15. rxn05787 (rxn05787_c)
   Protein <=> L-Glutamyl-tRNA-Glu  (cytosol)

16. Glutamyl-tRNA synthetase, mitochondrial (rxn13032_c)
   ATP + L-Glutamate <=> PPi + AMP + L-Glutamyl-tRNA-Glu  (cytosol)

17. L Glutamate Trna Glu Ligase Amp Forming (rxn31475_c)
   33 ATP + 26 L-Glutamate + 12 tRNA-Glu <=> 22 PPi + 43 AMP + 39 H+ + 6 L-Glutamyl-tRNA-Glu  (cytosol)

18. Protein biosynthesis (protein_rxn)
   0.5 L-Alanine + 0.25 L-Arginine + 0.5 L-Asparagine + 0.5 L-Aspartate + 0.05 L-Cysteine + 0.25 L-Glutamine + 0.5 L-Glutamate + 0.5 Glycine + 0.05 L-Histidine + 0.5 L-Isoleucine + 0.5 L-Leucine + 0.5 L-Lysine + 0.25 L-Methionine + 0.5 L-Phenylalanine + 0.25 L-Proline + 0.5 L-Serine + 0.5 L-Threonine + 0.05 L-Tryptophan + 0.25 L-Tyrosine + 0.5 L-Valine + H2O + 20 ATP => Protein biosynthesis + 20 ADP + 20 Phosphate  (cytosol)

19. Biomass Reaction (biomass_GmNeg)
   0.4 Protein biosynthesis + 0.15 RNA transcription + 0.05 DNA replication + 0.05 Lipid + 0.2 Cofactor Pool + 20 H2O + 20 ATP => Biomass + 20 ADP + 20 Phosphate  (cytosol)

20. Cofactor Pool (cofactor_rxn)
   0.005 Mn2+ + 0.005 Na+ + 0.005 Ca2+ + 0.005 Fe2+ + 0.005 K+ + 0.005 BIOT + 0.005 PAN + 0.005 Pyridoxol + 0.005 Folate + 0.005 Nicotinamide + 0.005 ABEE + 0.005 Riboflavin + 0.005 Thiamin + 0.005 Co2+ + 0.005 Mg + 0.005 Cl- + 0.005 Acetyl-CoA + 0.0005 CoA + 0.0005 FAD + 0.005 NAD + 0.005 NADH + 0.005 NADP + 0.005 NADPH + 0.005 ATP + 0.005 ADP + 0.5 Phosphate + 0.005 PPi + 0.005 GTP + 0.005 GDP => Cofactor Pool  (cytosol)

21. rxn11118 (rxn11118_c)
   2 L-Cysteine => 2 H+ + L-Cystine  (cytosol)

22. biotin-synthase--ala-L-producing (rxn13428_c)
   2 S-Adenosyl-L-methionine + L-Cysteine + Dethiobiotin => L-Alanine + 2 L-Methionine + BIOT + 2 Deoxyadenosine  (cytosol)

23. 2'-Deoxyribonucleoside Triphosphate:Oxydized-Thioredoxin 2'-Oxidoreductase (rxn06648_c), EC 1.17.4.2
   2'-Deoxyribonucleoside triphosphate + H2O + trdox <=> Ribonucleoside triphosphate + trdrd  (cytosol)
   Genes: aoe:Clos_0452

24. R06200 (rxn15597_c), EC 3.2.1.4, 3.2.1.91
   2 Cellulose + H2O <=> CELB  (cytosol)
   Genes: csc:Csac_1078 or pdt:Prede_2171 or alq:C7Y71_004010 or pseg:D3H65_06235 or chih:GWR21_03950

25. Cyanoglycoside glucohydrolase (rxn32425_c), EC 3.2.1.21
   Cyanoglycoside + H2O <=> Cyanohydrin + D-Glucose  (cytosol)
   Genes: pru:PRU_2312 or pdt:Prede_1842 or lpk:LACPI_0678 or pdt:Prede_2178 or now:GBF35_11770 or mfol:DXT68_14260 or pdt:Prede_1835 or noa:BKM31_32915

26. B-Galactosidase (rxn29965_c), EC 3.2.1.108, 3.2.1.23
   Galactose + D-Glucose => LACT + H2O  (cytosol)
   Genes: lrs:PX52LOC_03356 or pms:KNP414_06207 or pdt:Prede_1157 or pru:PRU_0692 or fgg:FSB75_17425 or hyg:AUC43_09430 or pdt:Prede_0791 or psn:Pedsa_3402 or pdt:Prede_1042 or aex:Astex_3400 or pdt:Prede_1721 or alus:STSP2_02529 or ttf:THTE_2820 or pbk:Back11_57910 or paeh:H70357_13430

27. ATP:N-acetyl-D-hexosamine 1-phosphotransferase (rxn15880_c), EC 2.7.1.162
   N-Acetyl-D-hexosamine + ATP <=> 2-acetamido-2-deoxy-1-O-phosphonato-alpha-D-glucopyranose + ADP + H+  (cytosol)
   Genes: bbrj:B7017_1781

28. ATP:N-acetyl-D-glucosamine 1-phosphotransferase (rxn15882_c), EC 2.7.1.162
   ATP + N-Acetyl-beta-D-glucosamine <=> ADP + H+ + 2-acetamido-2-deoxy-1-O-phosphonato-alpha-D-glucopyranose  (cytosol)
   Genes: pdt:Prede_2170 or lagg:B0E33_08875

29. 2-oxoglutarate synthase (rxn31312_c), EC 1.2.7.3
   Succinyl-CoA + Reducedferredoxin + CO2 + H+ <=> CoA + Oxidizedferredoxin + 2-Oxoglutarate  (cytosol)
   Genes: amo:Anamo_0230 or pdt:Prede_1279 or pdt:Prede_1278 or dsd:GD606_05810

30. (FeFe)-hydrogenase (rxn35454_c), EC 1.12.7.2, 1.12.99.-
   2 H+ + 2 Reducedferredoxin <=> H2 + 2 Oxidizedferredoxin  (cytosol)
   Genes: vai:BU251_04515 or atm:ANT_22050

31. 1.3.1.10-RXN (rxn37889_c), EC 1.3.1.104, 1.3.1.39
   Acyl-[acyl-carrier protein] + NADP <=> trans-2,3-Dehydroacyl-[acyl-carrier protein] + NADPH + H+  (cytosol)
   Genes: pdt:Prede_1165

32. 4-(phosphonooxy)threonine:NAD oxidoreductase (rxn11663_c), EC 1.1.1.262
   NAD + 4-(Phosphonooxy)-threonine => NADH + CO2 + 3-Amino-2-oxopropyl phosphate  (cytosol)
   Genes: rhj:HZY79_12550 or pdt:Prede_0874

33. UDP-glucose:ditrans,octacis-undecaprenyl-phosphate glucose phosphotransferase (rxn16485_c), EC 2.7.8.31
   (2Z,6Z,10Z,14Z,18Z,22Z,26Z,30Z,34E,38E)-3,7,11,15,19,23,27,31,35,39,43-undecamethyltetratetraconta-2,6,10,14,18,22,26,30,34,38,42-undecaen-1-yl phosphate + UDP-glucose <=> alpha-D-Glucopyranosyl-diphospho-ditrans,octacis-undecaprenol + UMP  (cytosol)
   Genes: pbor:BSF38_00473 or bfs:BF9343_2695 or psuw:WQ53_08570

34. Minor Teichoic Acid Synthesis (N=30) (rxn05263_c)
   30 H2O + 30 UDP-glucose + 30 UDP-N-acetyl-D-galactosamine <=> tcam + 30 UDP + 60 H+ + 30 UMP  (cytosol)

35. TECA4S (rxn10197_c)
   H2O + 30 UDP-glucose + 30 UDP-N-acetyl-D-galactosamine <=> 30 UDP + 30 H+ + 30 UMP + tcam  (cytosol)

36. [enzyme]-S-sulfanylcysteine:tRNA-uridine sulfurtransferase(ATP-hydrolysing) (rxn14132_c), EC 2.8.1.4
   tRNA uridine + C15812 + ATP <=> tRNA containing s2U + C15811 + PPi + AMP  (cytosol)
   Genes: bfr:BF1407

37. Fructokinase (rxn33497_c), EC 2.7.1.1, 2.7.1.4
   ATP + D-Fructose <=> ADP + H+ + D-fructose-6-phosphate  (cytosol)
   Genes: pdt:Prede_1504 or pdt:Prede_0044

38. diphosphate:D-fructose-6-phosphate 1-phosphotransferase (rxn31651_c), EC 2.7.1.90
   PPi + D-fructose-6-phosphate => ADP + Phosphate + D-fructose-1,6-bisphosphate  (cytosol)
   Genes: pdt:Prede_1880

39. UDP-N-acetyl-D-glucosamine:protein-O-beta-N-acetyl-D-glucosaminyl transferase (rxn16520_c), EC 2.4.1.255
   [Protein]-L-serine + UDP-N-acetylglucosamine <=> [Protein]-3-O-(N-acetyl-D-glucosaminyl)-L-serine + UDP  (cytosol)
   Genes: mfn:Ga0123462_2130 or mana:MAMMFC1_02625

40. CTP: 2-C-Methyl-D-erythritol 4-phosphate cytidylyltransferase (rxn31708_c), EC 2.7.7.60
   4--cytidine5-diphospho-2-C-methyl-D-erythritol + PPi => 2-C-methyl-D-erythritol4-phosphate + ADP + CTP  (cytosol)
   Genes: pdt:Prede_1199 or pdt:Prede_1135

41. CTP,CTP,ATP:tRNA cytidylyl,cytidylyl,adenylyltransferase (rxn16219_c), EC 2.7.7.72
   tRNA precursor + ATP + 2 CTP <=> tRNA with a 3' CCA end + 3 PPi  (cytosol)
   Genes: fjo:Fjoh_4906

42. ATP:tRNA adenylyltransferase (rxn16223_c), EC 2.7.7.72
   tRNA with a 3' CC + ATP <=> PPi + H+ + tRNA with a 3' CCA end  (cytosol)
   Genes: fjo:Fjoh_4906

43. CTP:tRNA cytidylyltransferase (rxn16220_c), EC 2.7.7.72
   CTP + tRNA precursor <=> tRNA with a 3' cytidine + PPi  (cytosol)
   Genes: fjo:Fjoh_4906

44. CTP:tRNA cytidylyltransferase (rxn16221_c), EC 2.7.7.72
   CTP + tRNA with a 3' cytidine <=> tRNA with a 3' CC + PPi + H+  (cytosol)
   Genes: fjo:Fjoh_4906

45. CDP-diacylglycerol synthetase (n-C14:0) (rxn08307_c), EC 2.7.7.41
   1,2-ditetradecanoyl-sn-glycerol 3-phosphate + CTP <=> CDP-1,2-ditetradecanoylglycerol + PPi + H+  (cytosol)

46. Phosphatidylglycerol synthase (n-C14:0) (rxn09109_c), EC 2.7.8.5
   Glycerol-3-phosphate + CDP-1,2-ditetradecanoylglycerol <=> CMP + Phosphatidylglycerophosphate ditetradecanoyl  (cytosol)

47. Lipid composition (lipid_rxn)
   0.005 Phosphatidylglycerophosphate ditetradecanoyl + 0.005 Phosphatidylglycerophosphate dihexadecanoyl + 0.005 Phosphatidylglycerol dioctadecanoyl + 0.005 Diglucosyl-1,2 dipalmitoylglycerol + 0.005 Diglucosyl-1,2 dimyristoylglycerol + 0.005 Monoglucosyl-1,2 dipalmitoylglycerol + 0.005 Monoglucosyl-1,2 dimyristoylglycerol => Lipid  (cytosol)

48. RNA transcription (rna_rxn)
   0.5 CTP + 0.5 UTP + 2 ATP + 0.5 GTP + H2O => RNA transcription + 2 ADP + 2 Phosphate + PPi  (cytosol)

49. Udp-N-Acetyl-D-Galactosamine:D-Glucuronyl-N-Acetyl-1,3-Beta-D-Galactosaminylproteoglycan Beta-1,4-N-Acetylgalactosaminyltransferase (rxn06741_c), EC 2.4.1.175
   D-Glucuronyl-N-acetyl-1,3-beta-D-galactosaminylproteoglycan + UDP-N-acetyl-D-galactosamine <=> N-Acetyl-beta-D-galactosaminyl-1,4-beta-D-glucuronyl-N-acetyl-1,3- beta-D-galactosaminylproteoglycan + UDP  (cytosol)
   Genes: fbl:Fbal_0446 or this:HZT40_01845

50. L-lysine:[tRNA(Ile2)]-cytidine34 ligase (AMP-forming) (rxn16439_c), EC 6.3.4.19
   [tRNA(Ile2)]-cytidine34 + L-Lysine + ATP <=> [tRNA(Ile2)]-lysidine34 + H2O + PPi + AMP  (cytosol)
   Genes: msv:Mesil_1618 or pdt:Prede_0654

51. NADH:(quinone-acceptor) oxidoreductase (rxn06429_c), EC 1.6.5.2
   Vitamin K + NADH + H+ <=> Reduced Vitamin K + NAD  (cytosol)
   Genes: fgi:OP10G_3171 or bcz:BCE33L3128

52. Melibiose Galactohydrolase (Glc-A) (rxn34775_c)
   H2O + Melibiose <=> Galactose + ALPHA-D-GLUCOSE  (cytosol)
   Genes: pdt:Prede_1307 or gfl:GRFL_2271 or pdt:Prede_1308 or bvu:BVU_0746 or pdt:Prede_1618 or bxy:BXY_26070 or pdt:Prede_2024 or pdt:Prede_1617

53. Isomaltase (rxn34303_c), EC 3.2.1.10
   Dextrin + 2 H2O <=> 2 ALPHA-D-GLUCOSE  (cytosol)
   Genes: pdt:Prede_1112

54. 4-O-beta-D-mannopyranosyl-D-glucopyranose:phosphate alpha-D-mannosyltransferase (rxn16788_c), EC 2.4.1.281
   D-Mannose1-phosphate + ALPHA-D-GLUCOSE => (Glc)1 (Man)1 + Phosphate  (cytosol)
   Genes: asx:CDL62_07295

55. tRNA-guanine:queuine tRNA-ribosyltransferase (rxn06485_c), EC 2.4.2.29
   Base Q + tRNA guanine <=> tRNA queuine + Guanine  (cytosol)
   Genes: pdt:Prede_0797 or psf:PSE_3210

56. 2-dehydro-L-idonate:NADP+ 5-oxidoreductase (rxn15833_c), EC 1.1.1.274
   2-Dehydro-D-galactonate + NADP <=> 2,5-diketo-D-gluconate + NADPH + H+  (cytosol)
   Genes: bhf:C3V43_10450 or shy:SHJG_7506

57. Dolichyl-Diphosphooligosaccharide:Protein-L-Asparagine Oligopolysaccharidotransferase (rxn06620_c), EC 2.4.1.119, 2.4.99.18
   Protein asparagine + Oligosaccharide-PP-Dol <=> Glycoprotein with the oligosaccharide chain attached by N-glycosyl linkage to protein L-asparagine + Dolichyl diphosphate  (cytosol)
   Genes: nfn:NFRAN_1376

58. 3'(2'),5'-BISPHOSPHATE-NUCLEOTIDASE-RXN (rxn32810_c), EC 3.1.3.7
   Adenosine 3-5-bisphosphate + H2O => Phosphate + AMP  (cytosol)
   Genes: dal:Dalk_2742 or pdt:Prede_0472 or kst:KSMBR1_2007

59. Starch Synthase (rxn31314_c), EC 2.4.1.21
   ADPglucose <=> ADP + Amylose  (cytosol)
   Genes: pdt:Prede_1526 or pir:VN12_13245 or mbur:EQU24_04450 or roo:G5S37_04580

60. 1,4-alpha-glucan branching enzyme / starch branching enzyme class II (SBE2-1) (rxn31229_c), EC 2.4.1.18
   2 Amylose <=> Starch  (cytosol)
   Genes: bbe:BBR47_37860 or pdt:Prede_0676

61. [matodextrin has been excluded, C unbalanced]beta-amylase (BMY1) / 1,4-alpha-D-glucan maltohydrolase (rxn34305_c), EC 3.2.1.2
   H2O + Starch <=> Maltose  (cytosol)
   Genes: gct:GC56T3_2854 or pdt:Prede_1123 or pdt:Prede_2161

62. Alpha-Amylase, Amy3, Putative / 1,4-Alpha-D-Glucan Glucanohydrolase, Putative (rxn31228_c), EC 3.2.1.1
   Starch <=> Dextrin  (cytosol)
   Genes: gct:GC56T3_2854 or pdt:Prede_1123 or pdt:Prede_2161

63. Pled (rxn26310_c), EC 2.7.7.65
   2 GTP <=> 2 PPi + 2 H+ + cdiGMP  (cytosol)
   Genes: chit:FW415_16785 or nko:Niako_5000 or agi:FSB73_00420 or pep:AQ505_20000 or arac:E0W69_007880 or pseg:D3H65_14115 or pek:FFJ24_001360 or ark:D6B99_09295 or chit:FW415_19480 or mmh:Mmah_1021 or pgo:FSB84_16470 or brj:BKD03_03650 or sbx:CA265_01480 or nam:NAMH_0079

64. Phosphodiesterase (Misleading) (rxn26073_c), EC 3.1.4.52
   cdiGMP + H2O <=> 5'-Phosphoguanylyl(3'->5')guanosine + H+  (cytosol)
   Genes: van:VAA_03252

65. dTDPglucose 4-epimerase (rxn32605_c), EC 5.1.3.2
   dTDPglucose <=> dTDP-galactose  (cytosol)
   Genes: pdt:Prede_0683 or bvs:BARVI_07710

66. Histidinol dehydrogenase (rxn28381_c), EC 1.1.1.23
   H2O + 2 NAD + L-Histidinol <=> 2 NADH + 3 H+ + L-Histidine  (cytosol)
   Genes: tpi:TREPR_3204 or pdt:Prede_0673

67. Dihydrolipoamide Dehydrogenase (rxn38078_c), EC 1.8.1.4
   Dihydrolipoamide + NAD <=> NADH + H+ + Lipoamide  (cytosol)
   Genes: pdt:Prede_1945

68. 3-Methyl-2-Oxobutanoate:Lipoamide Oxidoreductase(Decarboxylating And Acceptor-2-Methylpropanoylating) (rxn30541_c), EC 1.2.4.4
   H+ + 3-Methyl-2-oxobutanoate + Lipoamide => S-(2-Methylpropionyl)-dihydrolipoamide + CO2  (cytosol)
   Genes: phm:PSMK_10410 or vbl:L21SP4_02476 or sta:STHERM_c19760

69. 2-oxoisovalerate dehydrogenase, putative / 3-methyl-2-oxobutanoate dehydrogenase, putative / branched-chain alpha-keto acid dehydrogenase E1 alpha subunit, putative (rxn31250_c), EC 1.2.4.4
   2-Oxo-3-methylvalerate + H+ + Lipoamide <=> S-(2-Methylbutanoyl)-dihydrolipoamide + CO2  (cytosol)
   Genes: phm:PSMK_10410 or vbl:L21SP4_02476 or sta:STHERM_c19760

70. 4-Methyl-2-Oxopentanoate:[Dihydrolipoyllysine-Residue (2-Methylpropanoyl)Transferase] Lipoyllysine 2-Oxidoreductase (Decarboxylating, Acceptor-2-Methylpropanoylating) (rxn06031_c), EC 1.2.4.4
   4MOP + Lipoamide <=> S-(3-Methylbutanoyl)-dihydrolipoamide-E + CO2  (cytosol)
   Genes: phm:PSMK_10410 or vbl:L21SP4_02476 or sta:STHERM_c19760

71. Purine-Nucleoside:Phosphate Ribosyltransferase (rxn01684_c), EC 2.4.2.1
   Purine + Ribose 1-phosphate => Nebularine + Phosphate  (cytosol)
   Genes: pdt:Prede_1993

72. R05511_c (rxn31706_c), EC 3.1.1.45
   cis-2-Chlorodienelactone + H2O => 2-Chloromaleylacetate + ADP  (cytosol)
   Genes: thc:TCCBUS3UF1_17280

73. polygalacturonase, putative / pectinase, putative (rxn31233_c), EC 3.2.1.15
   H2O => 4-(4-Deoxy-beta-D-gluc-4-enuronosyl)-D-galacturonate  (cytosol)
   Genes: enf:AKI40_0883 or vba:IMCC26134_12420

74. Os03g0599800 protein (rxn21936_c), EC 5.4.99.30
   UDP-L-arabinofuranose <=> UDP-L-arabinose  (cytosol)
   Genes: pdt:Prede_2217

75. (Deoxyribonucleotide)n:5'-phospho-(deoxyribonucleotide)m ligase (AMP-forming) (rxn15042_c), EC 6.5.1.1
   DNA 5'-phosphate + ATP <=> DNA + PPi + AMP  (cytosol)
   Genes: mgos:DIU38_006105

76. (Deoxyribonucleotide)n:5'-phospho-(deoxyribonucleotide)m ligase (AMP-forming, NMN-forming) (rxn15043_c), EC 6.5.1.2
   NAD + DNA 5'-phosphate <=> AMP + Nicotinamide ribonucleotide + DNA  (cytosol)
   Genes: rum:CK1_05510 or rmc:RMONA_03735 or pdt:Prede_2303

77. Udp Glucose Nad 6 Oxidoreductase (rxn31394_c)
   H2O + NAD + UDP-glucose => NADH + 4 H+ + UDPglucuronate  (cytosol)
   Genes: pdt:Prede_1978

78. Alpha-D-Glucuronate:N-Acetyl-Beta-D-Galactosaminyl-(1->4)-Beta-D-Glucuronosyl-Proteoglycan 3-Beta-Glucuronosyltransferase (rxn07241_c), EC 2.4.1.226
   N-Acetyl-beta-D-galactosaminyl-(1->4)-beta-D- glucuronosylproteoglycan + UDPglucuronate <=> beta-D-Glucuronosyl-(1->3)-N-acetyl-beta-D-galactosaminyl-(1->4)- beta-D-glucuronosylproteoglycan + UDP  (cytosol)
   Genes: fbl:Fbal_0446 or this:HZT40_01845

79. Monocarboxylic acid amide amidohydrolase (rxn06522_c), EC 3.5.1.4
   Monocarboxylic acid amide + H2O <=> NH3 + Carboxylic acid  (cytosol)
   Genes: lagg:B0E33_10030

80. Aconitate Hydratase, Glyoxysome (rxn35518_c), EC 4.2.1.3
   Citrate <=> Isocitrate  (cytosol)
   Genes: pdt:Prede_2249

81. Udp-Glucose:1,2-Diacyl-3-O-(Alpha-D-Glucopyranosyl)-Sn-Glycerol (1->2) Glucosyltransferase (rxn06869_c), EC 2.4.1.208
   1,2-Diacyl-3-O-(alpha-D-glucopyranosyl)-sn-glycerol + UDP-glucose <=> Glcalpha1->2Glcalpha1->3acyl2Gro + UDP  (cytosol)
   Genes: ddh:Desde_0687

82. L-serine:tRNASec ligase (AMP-forming) (rxn31730_c), EC 6.1.1.11
   tRNA(Sec) + ATP + L-Serine <=> L-Seryl-tRNA(Sec) + 2 ADP + PPi + AMP  (cytosol)
   Genes: pdt:Prede_1639

83. acyl-ACP:1-acyl-sn-glycerol-3-phosphate 2-O-acyltransferase (rxn14402_c), EC 2.3.1.51
   1-Acyl-sn-glycerol 3-phosphate + Acyl-[acyl-carrier protein] <=> 1,2-diacyl-sn-glycerol 3-phosphate + ACP  (cytosol)
   Genes: pdt:Prede_0495 or rla:Rhola_00010630

84. Phosphatidic acid synthase (Ecoli) (rxn10109_c)
   Octadecenoyl-ACP + 0.14 Hexadecenoyl-ACP + 0.72 Palmitoyl-ACP + 0.1 Tetradecenoyl-ACP + Glycerol-3-phosphate + 0.04 Myristoyl-ACP <=> 1,2-diacyl-sn-glycerol 3-phosphate + 2 ACP  (cytosol)

85. glycoprotein-phosphatidylinositol phosphatidohydrolase (rxn07123_c), EC 3.1.4.50
   H2O <=> 1,2-diacyl-sn-glycerol 3-phosphate  (cytosol)

86. Butyryl [Acyl Carrier Protein] Malonyl [Acyl Carrier Protein] C Acyltransferase Decarboxylating (rxn31461_c)
   18 H+ + 15 Butyryl-ACP + 4 Malonyl-acyl-carrierprotein- <=> 4 CO2 + 4 3-Oxohexanoyl-[acp] + 15 ACP  (cytosol)

87. rxn45209_c
   ocdca + ATP + ACP <=> PPi + AMP  (cytosol)

88. glycerol-3-phosphate acyltransferase (C14:0) (rxn08547_c), EC 2.3.1.15
   Glycerol-3-phosphate + Myristoyl-ACP <=> 1-tetradecanoyl-sn-glycerol 3-phosphate + ACP  (cytosol)

89. 1-tetradecanoyl-sn-glycerol 3-phosphate O-acyltransferase (n-C14:0) (rxn08084_c), EC 2.3.1.51
   1-tetradecanoyl-sn-glycerol 3-phosphate + H+ + Myristoyl-ACP <=> 1,2-ditetradecanoyl-sn-glycerol 3-phosphate + ACP  (cytosol)

90. rxn11310 (rxn11310_c)
   15 NADPH + 15 H+ + 8 Malonyl-acyl-carrierprotein- + Acyl-[acyl-carrier protein] <=> 8 H2O + 15 NADP + 8 CO2 + 8 ACP + Octadecenoyl-ACP  (cytosol)

91. Fatty acid biosynthesis (n-C18:2) (rxn30458_c)
   14 NADPH + 13 H+ + Acetoacetyl-ACP + 7 Malonyl-acyl-carrierprotein- <=> Octadecynoyl-ACP + 8 H2O + 14 NADP + 7 CO2 + 7 ACP  (cytosol)

92. rxn47701_c
   ATP + L-Glutamate + ACP <=> PPi + AMP  (cytosol)

93. fatty-acyl-ACP synthase (n-C14:1ACP), mitochondrial (rxn09434_c)
   3 NADPH + O2 + 2 H+ + Dodecanoyl-ACP + Malonyl-acyl-carrierprotein- <=> 3 H2O + 3 NADP + CO2 + ACP + Tetradecenoyl-ACP  (cytosol)

94. fatty-acyl-ACP synthase (n-C16:1ACP), mitochondrial (rxn09430_c)
   3 NADPH + O2 + 2 H+ + Myristoyl-ACP + Malonyl-acyl-carrierprotein- <=> 3 H2O + 3 NADP + CO2 + ACP + Hexadecenoyl-ACP  (cytosol)

95. fatty-acyl-ACP hydrolase (rxn09454_c), EC 3.1.2.14
   H2O + Octadecynoyl-ACP <=> ACP + octadecynoate  (cytosol)

96. Phospholipase B (Phosphatidylcholine), Yeast-Specific (Extracellular) (rxn30421_c)
   H2O + 0.005 Lecithin <=> 0.09 octadecynoate + H+ + 0.27 Palmitate + 0.5 Glycerophosphocholine + 0.05 ocdca + 0.02 Decanoate + 0.06 ddca + 0.1 Myristic acid + 0.17 hexadecenoate + 0.24 octadecenoate  (cytosol)

97. episterol ester hydrolase, yeast-specific (rxn13255_c)
   H2O + 0.01 episterol ester, yeast-specific <=> 0.01 hexacosanoate + 0.27 octadecenoate + H+ + 0.02 Palmitate + 0.03 ocdca + 0.015 Myristic acid + 0.01 Episterol + 0.655 hexadecenoate  (cytosol)

98. Phospholipase A2 (phosphatidylglycerol, n-C18:0) (periplasm) (rxn09163_c), EC 3.1.1.4
   H2O + Phosphatidylglycerol dioctadecanoyl <=> 1-Acyl-sn-glycero-3-phosphoglycerol octadecanoyl + H+ + ocdca  (cytosol)

99. Lysophospholipase L1 (2-acylglycerophosphoglycerol, n-C18:0) (periplasm) (rxn08815_c), EC 3.1.1.5
   1-Acyl-sn-glycero-3-phosphoglycerol octadecanoyl + H2O <=> H+ + ocdca + Glycerophosphoglycerol  (cytosol)

100. Glycerophosphodiester phosphodiesterase (Glycerophosphoglycerol) (rxn08669_c), EC 3.1.4.46
   H2O + Glycerophosphoglycerol => H+ + Glycerol-3-phosphate + Glycerol  (cytosol)

101. Lysophospholipase L1 (2-acylglycerophosphotidate, n-C14:0) (periplasm) (rxn08797_c), EC 3.1.1.5
   H2O + 1-tetradecanoyl-sn-glycerol 3-phosphate <=> Myristic acid + H+ + Glycerol-3-phosphate  (cytosol)

102. Phosphatidylglycerol synthase (n-C16:0) (rxn09111_c), EC 2.7.8.5
   CDP-1,2-dihexadecanoylglycerol + Glycerol-3-phosphate <=> CMP + Phosphatidylglycerophosphate dihexadecanoyl  (cytosol)

103. myristoyl-glycerol-3-phosphate O-acyltransferase (rxn10203_c), EC 2.3.1.15
   Glycerol-3-phosphate + Myristoyl-CoA <=> CoA + 1-tetradecanoyl-sn-glycerol 3-phosphate  (cytosol)

104. fatty acid synthase (n-C16:1) (rxn10665_c)
   3 NADPH + O2 + 4 H+ + Malonyl-CoA + Myristic acid <=> hexadecenoate + 3 H2O + 3 NADP + CoA + CO2  (cytosol)

105. Acyl-CoA:L-carnitine O-palmitoyltransferase (rxn05926_c), EC 2.3.1.21
   Glycerol + 3 Acyl-CoA <=> Triglyceride + 3 CoA  (cytosol)

106. Glycerol Acylhydrolase (rxn31418_c)
   16 Glycerol + 33 Fatty acid <=> 33 H+ + 19 Triglyceride  (cytosol)

107. b-ketoacyl synthetase (n-C18:1) (rxn10030_c)
   15 NADPH + Acetyl-CoA + 22 H+ + 8 Malonyl-CoA <=> 7 H2O + 15 NADP + 9 CoA + 8 CO2 + octadecenoate  (cytosol)

108. diacylglycerol kinase (n-C14:0) (rxn08295_c), EC 2.7.1.107
   ATP + 1,2-Diacyl-sn-glycerol ditetradecanoyl <=> ADP + 1,2-ditetradecanoyl-sn-glycerol 3-phosphate  (cytosol)

109. R05617_c (rxn31476_c)
   37 1-4-Dihydroxy-2-naphthoate + 14 Farnesylfarnesylgeraniol <=> 27 CO2 + 14 PPi + 135 H+ + 47 2dmmq7  (cytosol)
   Genes: pdt:Prede_0772

110. choline oxidase (rxn11744_c), EC 1.1.3.17
   H2O + 2 O2 + Choline => 2 H2O2 + H+ + BET  (cytosol)

111. Glycine/Sarcosine/Dimethylglycine N-Methyltransferase (rxn23650_c), EC 2.1.1.162
   3 S-Adenosyl-L-methionine + Glycine <=> BET + 3 S-Adenosyl-homocysteine + 3 H+  (cytosol)

112. S-adenosyl-L-methionine:rRNA (guanine-N2-)-methyltransferase (rxn07214_c), EC 2.1.1.171, 2.1.1.172, 2.1.1.173
   rRNA + S-Adenosyl-L-methionine <=> rRNA containing N2-methylguanine + S-Adenosyl-homocysteine  (cytosol)
   Genes: pow:IJ21_21050 or bdc:DOE51_04470 or pdt:Prede_0910 or salh:HMF8227_01425 or dsf:UWK_00711 or cmw:AFK63_15565

113. S-Adenosyl-L-methionine:tRNA (guanine-N1-)-methyltransferase (rxn11548_c)
   S-Adenosyl-L-methionine + tRNA guanine <=> tRNA containing N1-methylguanine + S-Adenosyl-homocysteine + H+  (cytosol)
   Genes: pdt:Prede_2301

114. para-aminobenzoate synthetase component II (rxn11258_c)
   L-Glutamine + Chorismate => Pyruvate + L-Glutamate + H+ + ABEE  (cytosol)

115. rxn40941_c, EC 6.3.2.18
   Histamine + ATP + L-Glutamate => ADP + Phosphate + H+  (cytosol)

116. acyl-CoA:malonyl-CoA C-acyltransferase (decarboxylating, oxoacyl- (rxn05017_c), EC 2.3.1.161
   Dihydromonacolin L => 11 NADPH + S-Adenosyl-L-methionine + Acetyl-CoA + 10 H+ + 8 Malonyl-CoA  (cytosol)

117. fatty acid oxidation (double bonds on even num. carbon), peroxisomal (rxn09472_c)
   Tetradecenoyl-CoA + 6 H2O + 6 NAD + NADPH + 6 O2 + 6 CoA <=> 6 NADH + NADP + 7 Acetyl-CoA + 6 H2O2 + 6 H+  (cytosol)

118. Imidazoleglycerol-phosphate dehydratase (rxn30136_c)
   episterol ester, yeast-specific <=> H2O + imidazole acetol-phosphate  (cytosol)

119. L-cystathionine cysteine-lyase (rxn14190_c), EC 4.4.1.1
   Cytidine => 2-Aminobut-2-enoate + L-Cysteine  (cytosol)

120. Sodium Pump (rxn18910_c), EC 3.6.3.9, 7.2.2.l
   2 K+ [extracellular] + H2O [extracellular] + ATP [cytosol] + 3 Na+ [extracellular] <=> ADP [cytosol] + Phosphate [cytosol] + H+ [cytosol] + 2 K+ [cytosol] + 3 Na+ [cytosol]

121. Aminotransferase (rxn11204_c)
   L-Tryptophan + 4-methylthio 2-oxobutyrate => L-Methionine + p-hydroxyphenylpyruvate  (cytosol)

122. Dihydroxy-acid dehydratase, mitochondrial (rxn13007_c)
   3-Methyl-2-oxobutanoate => 2-Oxo-3-hydroxyisovalerate  (cytosol)

123. DNA replication (dna_rxn)
   dATP + 0.5 dCTP + TTP + 0.5 dGTP + 4 ATP + H2O => DNA replication + 4 ADP + 4 Phosphate + PPi  (cytosol)

124. myristoyl-UDP-glucosyltransferase (monoglucosyl) (rxn10281_c)
   1,2-Diacyl-sn-glycerol ditetradecanoyl + UDP-glucose <=> UDP + Monoglucosyl-1,2 dimyristoylglycerol  (cytosol)

125. myristoyl-UDP-glucosyltransferase (diglucosyl) (rxn10272_c)
   UDP-glucose + Monoglucosyl-1,2 dimyristoylglycerol <=> UDP + Diglucosyl-1,2 dimyristoylglycerol  (cytosol)

126. CDP diacylglycerol inositon 3-phosphatidyltransferase (rxn10737_c)
   L-Inositol + CDP-1,2-dihexadecanoylglycerol <=> CMP + H+ + 1-Phosphatidyl-myo-inositol  (cytosol)

127. phospholipase C (rxn10633_c)
   H2O + 1-Phosphatidyl-myo-inositol <=> 1,2-Diacyl-sn-glycerol dihexadecanoyl + H+ + Inositol 1-phosphate  (cytosol)

128. palmitoyl-UDP-glucosyltransferase (monoglucosyl) (rxn10280_c)
   UDP-glucose + 1,2-Diacyl-sn-glycerol dihexadecanoyl <=> UDP + Monoglucosyl-1,2 dipalmitoylglycerol  (cytosol)

129. palmitoyl-UDP-glucosyltransferase (diglucosyl) (rxn10271_c)
   UDP-glucose + Monoglucosyl-1,2 dipalmitoylglycerol <=> UDP + Diglucosyl-1,2 dipalmitoylglycerol  (cytosol)

130. rxn12071 (rxn12071_c)
   Cadaverine <=> Lupanine  (cytosol)

131. Pyridoxal 5'-Phosphate Synthase (Glutamine Hydrolyzing) (rxn23024_c), EC 4.3.3.6
   NH3 + ribose-5-phosphate + Glyceraldehyde3-phosphate => 4 H2O + Phosphate + Pyridoxal phosphate + H+  (cytosol)

132. rxn06477 (rxn06477_c)
   Cycloartenol <=> Zymosterol  (cytosol)

133. rxn03190 (rxn03190_c), EC 1.1.1.170, 1.1.1.270, 1.14.13.72
   Zymosterol + 2 CO2 => 6 NADPH + 6 O2 + 6 H+  (cytosol)

134. Myristicoyl-CoA desaturase (n-C14:0CoA -> n-C14:1CoA) (rxn09460_c)
   NADPH + O2 + 2 H+ + Myristoyl-CoA <=> 2 H2O + NADP + Tetradecenoyl-CoA  (cytosol)

135. ATP:adenylylsulfate 3'-phosphotransferase (rxn03372_c), EC 2.7.1.25
   Adenylylselenate + ATP <=> 3'-Phosphoadenylylselenate + ADP + H+  (cytosol)
   Genes: star:G3545_22785 or bra:BRADO1063 or pvs:A1sIA79_06410 or rpe:RPE_1761 or gur:Gura_3828

136. Cytochrome C Oxidase (rxn33884_c), EC 1.7.2.1, 1.9.3.1
   O2 + 4 H+ + 4 Cytochrome c2+ <=> 2 H2O + 4 Cytochrome c3+  (cytosol)
   Genes: hhy:Halhy_4875 or bul:BW21_3430

137. AMP,sulfite:(acceptor) oxidoreductase (rxn13994_c), EC 1.8.99.2
   AMP + 2 Cytochrome c3+ + Selenite <=> 2 Cytochrome c2+ + Adenylylselenate  (cytosol)
   Genes: cki:Calkr_1175

Genes: pdt:Prede_1329, pdt:Prede_0816, pdt:Prede_0815, ppw:PputW619_4318, rpc:RPC_0660, caa:Caka_0349, pow:IJ21_21050, bdc:DOE51_04470, pdt:Prede_0910, salh:HMF8227_01425, dsf:UWK_00711, cmw:AFK63_15565, csc:Csac_1078, pdt:Prede_2171, alq:C7Y71_004010, pseg:D3H65_06235, chih:GWR21_03950, van:VAA_03252, pru:PRU_2312, pdt:Prede_1842, lpk:LACPI_0678, pdt:Prede_2178, now:GBF35_11770, mfol:DXT68_14260, pdt:Prede_1835, noa:BKM31_32915, lrs:PX52LOC_03356, pms:KNP414_06207, pdt:Prede_1157, pru:PRU_0692, fgg:FSB75_17425, hyg:AUC43_09430, pdt:Prede_0791, psn:Pedsa_3402, pdt:Prede_1042, aex:Astex_3400, pdt:Prede_1721, alus:STSP2_02529, ttf:THTE_2820, pbk:Back11_57910, paeh:H70357_13430, fnu:FN1424, bbrj:B7017_1781, pdt:Prede_2343, pdt:Prede_1612, pdt:Prede_0975, pfla:Pflav_073950, amo:Anamo_0230, pdt:Prede_1279, pdt:Prede_1278, dsd:GD606_05810, star:G3545_22785, bra:BRADO1063, pvs:A1sIA79_06410, rpe:RPE_1761, gur:Gura_3828, pdt:Prede_1165, pdt:Prede_2714, fpf:DCC35_18615, btn:BTF1_32901, strs:SSAL8618_05020, lys:LBYS11_15145, pdt:Prede_2503, asm:MOUSESFB_0218, rhj:HZY79_12550, pdt:Prede_0874, pbor:BSF38_00473, bfs:BF9343_2695, psuw:WQ53_08570, bfr:BF1407, pdt:Prede_1504, pdt:Prede_0044, mfn:Ga0123462_2130, mana:MAMMFC1_02625, pdt:Prede_1199, pdt:Prede_1135, fbl:Fbal_0446, this:HZT40_01845, msv:Mesil_1618, pdt:Prede_0654, vai:BU251_04515, atm:ANT_22050, fgi:OP10G_3171, bcz:BCE33L3128, pdt:Prede_1307, gfl:GRFL_2271, pdt:Prede_1308, bvu:BVU_0746, pdt:Prede_1618, bxy:BXY_26070, pdt:Prede_2024, pdt:Prede_1617, pdt:Prede_0797, psf:PSE_3210, pdt:Prede_1112, bhf:C3V43_10450, shy:SHJG_7506, nfn:NFRAN_1376, dal:Dalk_2742, pdt:Prede_0472, kst:KSMBR1_2007, pdt:Prede_1526, pir:VN12_13245, mbur:EQU24_04450, roo:G5S37_04580, phm:PSMK_10410, vbl:L21SP4_02476, sta:STHERM_c19760, chit:FW415_16785, nko:Niako_5000, agi:FSB73_00420, pep:AQ505_20000, arac:E0W69_007880, pseg:D3H65_14115, pek:FFJ24_001360, ark:D6B99_09295, chit:FW415_19480, mmh:Mmah_1021, pgo:FSB84_16470, brj:BKD03_03650, sbx:CA265_01480, nam:NAMH_0079, pdt:Prede_2301, pdt:Prede_0683, bvs:BARVI_07710, tpi:TREPR_3204, pdt:Prede_0673, pdt:Prede_1945, pdt:Prede_1993, hhy:Halhy_4875, bul:BW21_3430, pdt:Prede_2170, lagg:B0E33_08875, fco:FCOL_06395, pdt:Prede_1462, fse:DI487_00685, phy:AJ81_04495, pdt:Prede_1643, lgo:JCM16774_2279, thc:TCCBUS3UF1_17280, enf:AKI40_0883, vba:IMCC26134_12420, pdt:Prede_2217, gac:GACE_0797, cki:Calkr_1175, mgos:DIU38_006105, bbe:BBR47_37860, pdt:Prede_0676, pdt:Prede_1978, lagg:B0E33_10030, gct:GC56T3_2854, pdt:Prede_1123, pdt:Prede_2161, rum:CK1_05510, rmc:RMONA_03735, pdt:Prede_2303, pdt:Prede_2249, fjo:Fjoh_4906, ddh:Desde_0687, pdt:Prede_1639, pdt:Prede_0495, rla:Rhola_00010630, pdt:Prede_1880, asx:CDL62_07295, aoe:Clos_0452, pdt:Prede_0772